Organism: Bos taurus
Category: Metabolite Pathway / Metabolic
Propagated by homology from SMP0032295

Reactions among these elements:
1. Dihydroxyacetone phosphate + NADH => Glycerol 3-phosphate + NAD; catalyst: Glycerol-3-phosphate dehydrogenase [NAD(+)], cytoplasmic (GPD1)
2. Decanoyl-CoA + Glycerol 3-phosphate => Coenzyme A + LysoPA(10:0/0:0); catalyst: Glycerol-3-phosphate acyltransferase (GNPAT), glycerol-3-phosphate acyltransferase
3. LysoPA(10:0/0:0) + Isoeicosanoyl-CoA => Coenzyme A + PA(10:0/i-20:0); catalyst: 1-Acyl-sn-glycerol-3-phosphate acyltransferase (AGPAT1)
4. PA(10:0/i-20:0) + Water => DG(10:0/i-20:0/0:0) + Phosphate; catalyst: Phosphatidate phosphatase
5. DG(10:0/i-20:0/0:0) + Tridecanoyl-CoA => TG(10:0/i-20:0/13:0) + Coenzyme A; catalyst: Diacylglycerol O-acyltransferase

Proteins:
Glycerol-3-phosphate dehydrogenase [NAD(+)], cytoplasmic (GPD1, Q5EA88)

Metabolites:
Coenzyme A; Decanoyl-CoA; DG(10:0/i-20:0/0:0); Dihydroxyacetone phosphate; Glycerol 3-phosphate; Hydrogen Ion; Isoeicosanoyl-CoA; LysoPA(10:0/0:0); NAD; NADH; PA(10:0/i-20:0); Phosphate; TG(10:0/i-20:0/13:0); Tridecanoyl-CoA; Water

Summary:
A triglyceride (TG, triacylglycerol, TAG, or triacylglyceride) is an ester derived from glycerol and three fatty acids. Triglycerides are the main constituents of body fat in humans and other animals, as well as vegetable fat. They are also present in the blood to enable the bidirectional transference of adipose fat and blood glucose from the liver, and are a major component of human skin oils. (Wikipedia) De novo biosynthesis of triglycerides is also known as the phosphatidic acid pathway, and it is mainly associated with the liver and adipose tissue. All membrane-localized enzymes are coloured dark green in the image. First, dihydroxyacetone phosphate (or glycerone phosphate) from glycolysis is used by the cytosolic enzyme glycerol-3-phosphate dehydrogenase [NAD(+)] to synthesize sn-glycerol 3-phosphate. Second, the mitochondrial outer membrane enzyme glycerol-3-phosphate acyltransferase esterifies an acyl-group to the sn-1 position of sn-glycerol 3-phosphate to form 1-acyl-sn-glycerol 3-phosphate (lysophosphatidic acid or LPA). The next three steps are localized to the endoplasmic reticulum membrane. The enzyme 1-acyl-sn-glycerol-3-phosphate acyltransferase converts LPA into phosphatidic acid (1,2-diacyl-sn-glycerol 3-phosphate) by esterifying an acyl-group to the sn-2 position of the glycerol backbone. Next, magnesium-dependent phosphatidate phosphatase catalyzes the conversion of phosphatidic acid into diacylglycerol. Last, the enzyme diacylglycerol O-acyltransferase synthesizes triacylglycerol from diacylglycerol and a fatty acyl-CoA.

References:
PMID 16305752, PMID 16276094, PMID 11860120, PMID 19393038, PMID 11827942, PMID 12077321

Pathway: De Novo Triacylglycerol Biosynthesis TG(10:0/i-20:0/13:0) (SMP0158987)